One subsystem of GCA_900475675.1 (dienerlab/2026_strain_course), a genome-scale metabolic model of an organism or community that the file does not name: 4 reactions and 1 gene.

reaction | equation | compartment | EC | gene rule | PMID
CDP-choline:1,2-diacyl-sn-glycerol cholinephosphotransferase | CDPcholine + 1,2-Diacyl-sn-glycerol => H+ + CMP + Lecithin | cytosol | 2.7.8.2 | LS483403_1_254 | -
CDP-choline:1-alkyl-2-acetylglycerol cholinephosphotransferase | CDPcholine + 1-Alkyl-2-acetyl-sn-glycerol <=> H+ + CMP + 2-Acetyl-1-alkyl-sn-glycero-3-phosphocholine | cytosol | 2.7.8.2 | LS483403_1_254 | -
CMP-N-trimethyl-2-aminoethylphosphonate:1,2-diacylglycerol cholinephosphotransferase | 1,2-Diacyl-sn-glycerol + CMP-2-trimethylaminoethylphosphonate <=> H+ + CMP + Diacylglyceryl-2-trimethylaminoethylphosphonate | cytosol | 2.7.8.2 | LS483403_1_254 | -
rxn07266 | CDPcholine + 1-Alkyl-2-acylglycerol <=> H+ + CMP + 1-Radyl-2-acyl-sn-glycero-3-phosphocholine | cytosol | 2.7.8.2 | LS483403_1_254 | -

Subsystem: phosphatidylcholine biosynthesis I